One subsystem of Generated by homology with MetaCyc database (JunGeng/Microbiota-D3), a genome-scale metabolic model of Ruminococcus champanellensis 18P13 = JCM 17042: 8 reactions and 10 genes.

1. 6-phosphofructokinase;6-phosphofructose kinase, EC 2.7.1.11
   ATP + beta-D-fructofuranose 6-phosphate -> ADP + beta-D-fructose 1,6-bisphosphate + H+  (system)
   Genes: pfkA or RUM_RS07000
   Rhea 16110; KEGG R00756

2. fructose-bisphosphate aldolase;fructose-1,6-bisphosphate aldolase;D-fructose-1,6-bisphosphate D-glyceraldehyde-3-phosphate-lyase (glycerone-phosphate-forming);fructose bisphosphate aldolase;D-fructose 1,6-bisphosphate aldolase, EC 4.1.2.13
   beta-D-fructose 1,6-bisphosphate <-> glycerone phosphate + D-glyceraldehyde 3-phosphate  (system)
   Genes: fba
   Rhea 14732; KEGG R01068

3. triose phosphate isomerase;D-glyceraldehyde-3-phosphate aldose-ketose-isomerase;triosephosphate isomerase;triose-phosphate isomerase, EC 5.3.1.1
   D-glyceraldehyde 3-phosphate <-> glycerone phosphate  (system)
   Genes: tpiA
   Rhea 18588; KEGG R01015

4. glyceraldehyde-3-phosphate dehydrogenase;NAD-dependent glyceraldehyde-3-phosphate dehydrogenase;NAD+-dependent glyceraldehyde-3-phosphate dehydrogenase;glyceraldehyde 3-phosphate dehydrogenase, EC 1.2.1.12
   D-glyceraldehyde 3-phosphate + NAD+ + phosphate <-> 3-phospho-D-glyceroyl-phosphate + NADH + H+  (system)
   Genes: gap
   Rhea 10303; KEGG R01061

5. phosphoglycerate kinase;3-phosphoglycerate kinase, EC 2.7.2.3
   ATP + 3-phospho-D-glycerate <-> ADP + 3-phospho-D-glyceroyl-phosphate  (system)
   Genes: RUM_RS09135
   Rhea 14804; KEGG R01512

6. 2,3-bisphosphoglycerate-independent phosphoglycerate mutase;2,3-bisphosphoglycerate-dependent phosphoglycerate mutase;cofactor-independent phosphoglycerate mutase, EC 5.4.2.12
   2-phospho-D-glycerate <-> 3-phospho-D-glycerate  (system)
   Genes: gpmI or RUM_RS08150
   Rhea 15904; KEGG R01518

7. enolase;phosphoglycerate enolase;phosphopyruvate hydratase, EC 4.2.1.11
   2-phospho-D-glycerate <-> phosphoenolpyruvate + H2O  (system)
   Genes: eno
   Rhea 10167; KEGG R00658

8. pyruvate kinase, EC 2.7.1.40
   ADP + phosphoenolpyruvate + H+ -> ATP + pyruvate  (system)
   Genes: pyk
   Rhea 18157; KEGG R00200

Subsystem: glycolysis II (from fructose 6-phosphate)